Valine, leucine and isoleucine degradation in Listeria monocytogenes serotype 1/2a str. 10-4754
Subsystem of 1196167.3 (emmamglass/PATHGENN), a genome-scale metabolic model of Listeria monocytogenes serotype 1/2a str. 10-4754. It holds 14 reactions and 11 genes.
The model file names no subsystems; reactions are grouped by the subsystem or pathway that their identifiers have in BiGG, VMH, KEGG or MetaCyc, so a group may be only a fragment of its pathway.
Identifiers like agg:C1N71_08175 are KEGG genes, often of other species, which seem to stand in for this genome's matching genes.

- (2R)-3-hydroxy-2-methylpropanoate + NAD <-> (2S)-2-methyl-3-oxopropanoate + NADH + H+ in the cytosol. 3-Hydroxy-2-methylpropanoate:NAD+ oxidoreductase (EC 1.1.1.31, 1.1.1.35), encoded by agg:C1N71_08175 or rhj:HZY79_16025 or lmo:lmo1005.
- NAD + CoA + (2S)-2-methyl-3-oxopropanoate <-> NADH + CO2 + Propionyl-CoA in the cytosol. Methylmalonate-Semialdehyde Dehydrogenase (Acylating) (EC 1.2.1.27), encoded by lmo:lmo0383.
- 2-Oxoglutarate + L-Valine <-> L-Glutamate + 3-Methyl-2-oxobutanoate in the cytosol. Valine Transaminase (EC 2.6.1.42, 2.6.1.6), encoded by lmo:lmo0978.
- L-Isoleucine + 2-Oxoglutarate <-> L-Glutamate + 3MOP in the cytosol. Isoleucine Transaminase (EC 2.6.1.42), encoded by lmo:lmo0978.
- L-Leucine + 2-Oxoglutarate <-> 4MOP + L-Glutamate in the cytosol. BRANCHED-CHAINAMINOTRANSFERLEU-RXN (EC 2.6.1.42, 2.6.1.6, 2.6.1.67), encoded by lmo:lmo0978.
- TPP + H+ + 4MOP <-> 3-Methyl-1-hydroxybutyl-TPP + CO2 in the cytosol. 3-methyl-2-oxobutanoate dehydrogenase, 4-Methyl-2-oxopentanoate transforming (EC 1.2.4.4), encoded by lmo:lmo1372 or lmn:LM5578_1513 or sta:STHERM_c19760.
- TPP + H+ + 3MOP <-> 2-Methyl-1-hydroxybutyl-TPP + CO2 in the cytosol. 3-methyl-2-oxobutanoate dehydrogenase, 3-Methyl-2-oxopentanoate transforming (EC 1.2.4.4), encoded by lmo:lmo1372 or lmn:LM5578_1513 or sta:STHERM_c19760.
- TPP + H+ + 3-Methyl-2-oxobutanoate <-> CO2 + 2-Methyl-1-hydroxypropyl-TPP in the cytosol. 3-methyl-2-oxobutanoate dehydrogenase (EC 1.2.4.4), encoded by lmo:lmo1372 or lmn:LM5578_1513 or sta:STHERM_c19760.
- 2-Methyl-1-hydroxypropyl-TPP + Lipoamide <-> TPP + S-(2-Methylpropionyl)-dihydrolipoamide in the cytosol. 3-methyl-2-oxobutanoate dehydrogenase, 2-Methyl-1-hydroxypropyl-ThPP transforming (EC 1.2.4.4), encoded by lmo:lmo1372 or lmn:LM5578_1513 or sta:STHERM_c19760.
- CoA + S-(2-Methylpropionyl)-dihydrolipoamide <-> Isobutyryl-CoA + Dihydrolipoamide in the cytosol. Dihydrolipoyllysine-Residue (2-Methylpropanoyl)Transferase, Isobutyryl-Coa Forming (EC 2.3.1.168), encoded by lmn:LM5578_1514.
- L-methylmalonyl-CoA <-> Succinyl-CoA in the cytosol. (R)-Methylmalonyl-Coa Coa-Carbonylmutase (EC 5.4.99.2), encoded by lis:LIL_20263.
- Methacrylyl-CoA + H2O <-> (S)-3-Hydroxyisobutyryl-CoA in the cytosol. (S)-3-Hydroxyisobutyryl-CoA hydro-lyase (EC 4.2.1.17), encoded by dex:HWD60_13890.
- Dimethylacryloyl-CoA + H2O <-> 3-Hydroxyisovaleryl-CoA in the cytosol. Enoyl-Coa Hydratase, 3-Hydroxyisovaleryl-Coa Forming (EC 4.2.1.17), encoded by dex:HWD60_13890.
- 2-methyl-3-hydroxy-butyryl-CoA <-> Tiglyl-CoA + H2O in the cytosol. Unsaturated Acyl-Coa Hydratase (EC 4.2.1.17), encoded by dex:HWD60_13890.

Genes: agg:C1N71_08175, rhj:HZY79_16025, lmo:lmo1005, lmo:lmo0383, lmo:lmo0978, lis:LIL_20263, dex:HWD60_13890, lmo:lmo1372, lmn:LM5578_1513, sta:STHERM_c19760, lmn:LM5578_1514